One subsystem of AGORA2 Escherichia coli DEC10A, a genome-scale metabolic model of Escherichia coli DEC10A, version 2.01: 131 reactions and 12 genes.

1. 2-methylpropionyl-ACPmalonyl-[acyl-carrier-protein] C-acyltransferase (decarboxylating), EC 2.3.1.41
   2-methylpropionyl-ACP,isobutyryl-ACP + H+ + Malonyl-[acyl-carrier protein] -> 4-methyl-3-oxo-pentanoyl-ACP + acyl carrier protein + CO2  (cytosol)
   Genes: BD17_RS07505 and BD17_RS07525

2. 4-methyl-3-oxo-pentanoyl-ACPNADP+ oxidoreductase, EC 1.1.1.100
   4-methyl-3-oxo-pentanoyl-ACP + H+ + NADPH <-> 4-methyl-3-hydroxy-pentanoyl-ACP + NADP+  (cytosol)
   Genes: BD17_RS07515

3. 3-methylbutanoyl-ACPmalonyl-[acyl-carrier-protein] C-acyltransferase (decarboxylating), EC 2.3.1.41
   3-methylbutanoyl-ACP,isovaleryl-ACP + H+ + Malonyl-[acyl-carrier protein] -> 5-methyl-3-oxo-hexanoyl-ACP + acyl carrier protein + CO2  (cytosol)
   Genes: BD17_RS07525 and BD17_RS07505

4. 5-methyl-3-oxo-hexanoyl-ACPNADP+ oxidoreductase, EC 1.1.1.100
   5-methyl-3-oxo-hexanoyl-ACP + H+ + NADPH <-> 5-methyl-3-hydroxy-hexanoyl-ACP + NADP+  (cytosol)
   Genes: BD17_RS07515

5. 5-methyl-3-hydroxy-hexanoyl-ACP hydro-lyase, EC 4.2.1.59
   5-methyl-3-hydroxy-hexanoyl-ACP -> 5-methyl-trans-hex-2-enoyl-ACP + H2O  (cytosol)

6. 5-methyl-trans-hex-2-enoyl-ACPNAD+ oxidoreductase (A-specific), EC 1.3.1.9
   5-methyl-trans-hex-2-enoyl-ACP + H+ + NADH -> 5-methyl-hexanoyl-ACP + NAD+  (cytosol)
   Genes: BD17_RS09360

7. 5-methyl-hexanoyl-ACPmalonyl-[acyl-carrier-protein] C-acyltransferase (decarboxylating), EC 2.3.1.41
   5-methyl-hexanoyl-ACP + H+ + Malonyl-[acyl-carrier protein] -> 7-methyl-3-oxo-octanoyl-ACP + acyl carrier protein + CO2  (cytosol)
   Genes: BD17_RS07525 and BD17_RS07505

8. 7-methyl-3-oxo-octanoyl-ACPNADP+ oxidoreductase, EC 1.1.1.100
   7-methyl-3-oxo-octanoyl-ACP + H+ + NADPH <-> 7-methyl-3-hydroxy-octanoyl-ACP + NADP+  (cytosol)
   Genes: BD17_RS07515

9. 7-methyl-3-hydroxy-octanoyl-ACP hydro-lyase, EC 4.2.1.59
   7-methyl-3-hydroxy-octanoyl-ACP -> 7-methyl-trans-oct-2-enoyl-ACP + H2O  (cytosol)

10. 7-methyl-trans-oct-2-enoyl-ACPNAD+ oxidoreductase (A-specific), EC 1.3.1.9
   7-methyl-trans-oct-2-enoyl-ACP + H+ + NADH -> 7-methyl-octanoyl-ACP + NAD+  (cytosol)
   Genes: BD17_RS09360

11. 7-methyl-octanoyl-ACPmalonyl-[acyl-carrier-protein] C-acyltransferase (decarboxylating), EC 2.3.1.41
   7-methyl-octanoyl-ACP + H+ + Malonyl-[acyl-carrier protein] -> 9-methyl-3-oxo-decanoyl-ACP + acyl carrier protein + CO2  (cytosol)
   Genes: BD17_RS07525 and BD17_RS07505

12. 9-methyl-3-oxo-decanoyl-ACPNADP+ oxidoreductase, EC 1.1.1.100
   9-methyl-3-oxo-decanoyl-ACP + H+ + NADPH <-> 9-methyl-3-hydroxy-decanoyl-ACP + NADP+  (cytosol)
   Genes: BD17_RS07515

13. 9-methyl-3-hydroxy-decanoyl-ACP hydro-lyase, EC 4.2.1.59
   9-methyl-3-hydroxy-decanoyl-ACP -> 9-methyl-trans-dec-2-enoyl-ACP + H2O  (cytosol)

14. 9-methyl-trans-dec-2-enoyl-ACPNAD+ oxidoreductase (A-specific), EC 1.3.1.9
   9-methyl-trans-dec-2-enoyl-ACP + H+ + NADH -> 9-methyl-decanoyl-ACP + NAD+  (cytosol)
   Genes: BD17_RS09360

15. 9-methyl-decanoyl-ACPmalonyl-[acyl-carrier-protein] C-acyltransferase (decarboxylating), EC 2.3.1.41
   9-methyl-decanoyl-ACP + H+ + Malonyl-[acyl-carrier protein] -> 11-methyl-3-oxo-dodecanoyl-ACP + acyl carrier protein + CO2  (cytosol)
   Genes: BD17_RS07525 and BD17_RS07505

16. 11-methyl-3-oxo-dodecanoyl-ACPNADP+ oxidoreductase, EC 1.1.1.100
   11-methyl-3-oxo-dodecanoyl-ACP + H+ + NADPH <-> 11-methyl-3-hydroxy-dodecanoyl-ACP + NADP+  (cytosol)
   Genes: BD17_RS07515

17. 11-methyl-3-hydroxy-dodecanoyl-ACP hydro-lyase, EC 4.2.1.59
   11-methyl-3-hydroxy-dodecanoyl-ACP -> 11-methyl-trans-dodec-2-enoyl-ACP + H2O  (cytosol)

18. 11-methyl-trans-dodec-2-enoyl-ACPNAD+ oxidoreductase (A-specific), EC 1.3.1.9
   11-methyl-trans-dodec-2-enoyl-ACP + H+ + NADH -> 11-methyl-dodecanoyl-ACP + NAD+  (cytosol)
   Genes: BD17_RS09360

19. 11-methyl-dodecanoyl-ACPmalonyl-[acyl-carrier-protein] C-acyltransferase (decarboxylating), EC 2.3.1.41
   11-methyl-dodecanoyl-ACP + H+ + Malonyl-[acyl-carrier protein] -> 13-methyl-3-oxo-tetra-decanoyl-ACP + acyl carrier protein + CO2  (cytosol)
   Genes: BD17_RS07505 and BD17_RS07525

20. 13-methyl-3-oxo-tetra-decanoyl-ACPNADP+ oxidoreductase, EC 1.1.1.100
   13-methyl-3-oxo-tetra-decanoyl-ACP + H+ + NADPH <-> 13-methyl-3-hydroxy-tetra-decanoyl-ACP + NADP+  (cytosol)
   Genes: BD17_RS07515

21. 13-methyl-3-hydroxy-tetra-decanoyl-ACP hydro-lyase, EC 4.2.1.59
   13-methyl-3-hydroxy-tetra-decanoyl-ACP -> 13-methyl-trans-tetra-dec-2-enoyl-ACP + H2O  (cytosol)

22. 13-methyl-trans-tetra-dec-2-enoyl-ACPNAD+ oxidoreductase (A-specific), EC 1.3.1.9
   13-methyl-trans-tetra-dec-2-enoyl-ACP + H+ + NADH -> 13-methyl-tetra-decanoyl-ACP + NAD+  (cytosol)
   Genes: BD17_RS09360

23. 13-methyl-tetra-decanoyl-ACPmalonyl-[acyl-carrier-protein] C-acyltransferase (decarboxylating), EC 2.3.1.41
   13-methyl-tetra-decanoyl-ACP + H+ + Malonyl-[acyl-carrier protein] -> 15-methyl-3-oxo-hexa-decanoyl-ACP + acyl carrier protein + CO2  (cytosol)
   Genes: BD17_RS07505 and BD17_RS07525

24. 15-methyl-3-oxo-hexa-decanoyl-ACPNADP+ oxidoreductase, EC 1.1.1.100
   15-methyl-3-oxo-hexa-decanoyl-ACP + H+ + NADPH <-> 15-methyl-3-hydroxy-hexa-decanoyl-ACP + NADP+  (cytosol)
   Genes: BD17_RS07515

25. 15-methyl-3-hydroxy-hexa-decanoyl-ACP hydro-lyase, EC 4.2.1.59
   15-methyl-3-hydroxy-hexa-decanoyl-ACP -> 15-methyl-trans-hexa-dec-2-enoyl-ACP + H2O  (cytosol)

26. 15-methyl-trans-hexa-dec-2-enoyl-ACPNAD+ oxidoreductase (A-specific), EC 1.3.1.9
   15-methyl-trans-hexa-dec-2-enoyl-ACP + H+ + NADH -> 15-methyl-hexa-decanoyl-ACP + NAD+  (cytosol)
   Genes: BD17_RS09360

27. 4-methyl-3-oxo-hexanoyl-ACPmalonyl-[acyl-carrier-protein] C-acyltransferase (decarboxylating), EC 2.3.1.41
   2-methylbutanoyl-ACP,2-methylbutyryl-ACP + H+ + Malonyl-[acyl-carrier protein] -> 4-methyl-3-oxo-hexanoyl-ACP + acyl carrier protein + CO2  (cytosol)
   Genes: BD17_RS07525 and BD17_RS07505

28. 4-methyl-3-oxo-hexanoyl-ACPNADP+ oxidoreductase, EC 1.1.1.100
   4-methyl-3-oxo-hexanoyl-ACP + H+ + NADPH <-> 4-methyl-3-hydroxy-hexanoyl-ACP + NADP+  (cytosol)
   Genes: BD17_RS07515

29. 4-methyl-3-hydroxy-hexanoyl-ACP hydro-lyase, EC 4.2.1.59
   4-methyl-3-hydroxy-hexanoyl-ACP -> 4-methyl-trans-hex-2-enoyl-ACP + H2O  (cytosol)

30. 4-methyl-trans-hex-2-enoyl-ACPNAD+ oxidoreductase (A-specific), EC 1.3.1.9
   4-methyl-trans-hex-2-enoyl-ACP + H+ + NADH -> 4-methyl-hexanoyl-ACP + NAD+  (cytosol)
   Genes: BD17_RS09360

31. 4-methyl-hexanoyl-ACPmalonyl-[acyl-carrier-protein] C-acyltransferase (decarboxylating), EC 2.3.1.41
   4-methyl-hexanoyl-ACP + H+ + Malonyl-[acyl-carrier protein] -> 6-methyl-3-oxo-octanoyl-ACP + acyl carrier protein + CO2  (cytosol)
   Genes: BD17_RS07505 and BD17_RS07525

32. 6-methyl-3-oxo-octanoyl-ACPNADP+ oxidoreductase, EC 1.1.1.100
   6-methyl-3-oxo-octanoyl-ACP + H+ + NADPH <-> 6-methyl-3-hydroxy-octanoyl-ACP + NADP+  (cytosol)
   Genes: BD17_RS07515

33. 6-methyl-3-hydroxy-octanoyl-ACP hydro-lyase, EC 4.2.1.59
   6-methyl-3-hydroxy-octanoyl-ACP -> 6-methyl-trans-oct-2-enoyl-ACP + H2O  (cytosol)

34. 6-methyl-trans-oct-2-enoyl-ACPNAD+ oxidoreductase (A-specific), EC 1.3.1.9
   6-methyl-trans-oct-2-enoyl-ACP + H+ + NADH -> 6-methyl-octanoyl-ACP + NAD+  (cytosol)
   Genes: BD17_RS09360

35. 6-methyl-octanoyl-ACPmalonyl-[acyl-carrier-protein] C-acyltransferase (decarboxylating), EC 2.3.1.41
   6-methyl-octanoyl-ACP + H+ + Malonyl-[acyl-carrier protein] -> 8-methyl-3-oxo-decanoyl-ACP + acyl carrier protein + CO2  (cytosol)
   Genes: BD17_RS07525 and BD17_RS07505

36. 8-methyl-3-oxo-decanoyl-ACPNADP+ oxidoreductase, EC 1.1.1.100
   8-methyl-3-oxo-decanoyl-ACP + H+ + NADPH <-> 8-methyl-3-hydroxy-decanoyl-ACP + NADP+  (cytosol)
   Genes: BD17_RS07515

37. 8-methyl-3-hydroxy-decanoyl-ACP hydro-lyase, EC 4.2.1.59
   8-methyl-3-hydroxy-decanoyl-ACP -> 8-methyl-trans-dec-2-enoyl-ACP + H2O  (cytosol)

38. 8-methyl-trans-dec-2-enoyl-ACPNAD+ oxidoreductase (A-specific), EC 1.3.1.9
   8-methyl-trans-dec-2-enoyl-ACP + H+ + NADH -> 8-methyl-decanoyl-ACP + NAD+  (cytosol)
   Genes: BD17_RS09360

39. 8-methyl-decanoyl-ACPmalonyl-[acyl-carrier-protein] C-acyltransferase (decarboxylating), EC 2.3.1.41
   8-methyl-decanoyl-ACP + H+ + Malonyl-[acyl-carrier protein] -> 10-methyl-3-oxo-dodecanoyl-ACP + acyl carrier protein + CO2  (cytosol)
   Genes: BD17_RS07505 and BD17_RS07525

40. 10-methyl-3-oxo-dodecanoyl-ACPNADP+ oxidoreductase, EC 1.1.1.100
   10-methyl-3-oxo-dodecanoyl-ACP + H+ + NADPH <-> 10-methyl-3-hydroxy-dodecanoyl-ACP + NADP+  (cytosol)
   Genes: BD17_RS07515

41. 10-methyl-3-hydroxy-dodecanoyl-ACP hydro-lyase, EC 4.2.1.59
   10-methyl-3-hydroxy-dodecanoyl-ACP -> 10-methyl-trans-dodec-2-enoyl-ACP + H2O  (cytosol)

42. 10-methyl-trans-dodec-2-enoyl-ACPNAD+ oxidoreductase (A-specific), EC 1.3.1.9
   10-methyl-trans-dodec-2-enoyl-ACP + H+ + NADH -> 10-methyl-dodecanoyl-ACP + NAD+  (cytosol)
   Genes: BD17_RS09360

43. 10-methyl-dodecanoyl-ACPmalonyl-[acyl-carrier-protein] C-acyltransferase (decarboxylating), EC 2.3.1.41
   10-methyl-dodecanoyl-ACP + H+ + Malonyl-[acyl-carrier protein] -> 12-methyl-3-oxo-tetra-decanoyl-ACP + acyl carrier protein + CO2  (cytosol)
   Genes: BD17_RS07525 and BD17_RS07505

44. 12-methyl-3-oxo-tetra-decanoyl-ACPNADP+ oxidoreductase, EC 1.1.1.100
   12-methyl-3-oxo-tetra-decanoyl-ACP + H+ + NADPH <-> 12-methyl-3-hydroxy-tetra-decanoyl-ACP + NADP+  (cytosol)
   Genes: BD17_RS07515

45. 12-methyl-3-hydroxy-tetra-decanoyl-ACP hydro-lyase, EC 4.2.1.59
   12-methyl-3-hydroxy-tetra-decanoyl-ACP -> 12-methyl-trans-tetra-dec-2-enoyl-ACP + H2O  (cytosol)

46. 12-methyl-trans-tetra-dec-2-enoyl-ACPNAD+ oxidoreductase (A-specific), EC 1.3.1.9
   12-methyl-trans-tetra-dec-2-enoyl-ACP + H+ + NADH -> 12-methyl-tetra-decanoyl-ACP + NAD+  (cytosol)
   Genes: BD17_RS09360

47. 12-methyl-tetra-decanoyl-ACPmalonyl-[acyl-carrier-protein] C-acyltransferase (decarboxylating), EC 2.3.1.41
   12-methyl-tetra-decanoyl-ACP + H+ + Malonyl-[acyl-carrier protein] -> 14-methyl-3-oxo-hexa-decanoyl-ACP + acyl carrier protein + CO2  (cytosol)
   Genes: BD17_RS07525 and BD17_RS07505

48. 14-methyl-3-oxo-hexa-decanoyl-ACPNADP+ oxidoreductase, EC 1.1.1.100
   14-methyl-3-oxo-hexa-decanoyl-ACP + H+ + NADPH <-> 14-methyl-3-hydroxy-hexa-decanoyl-ACP + NADP+  (cytosol)
   Genes: BD17_RS07515

49. 14-methyl-3-hydroxy-hexa-decanoyl-ACP hydro-lyase, EC 4.2.1.59
   14-methyl-3-hydroxy-hexa-decanoyl-ACP -> 14-methyl-trans-hexa-dec-2-enoyl-ACP + H2O  (cytosol)

50. 14-methyl-trans-hexa-dec-2-enoyl-ACPNAD+ oxidoreductase (A-specific), EC 1.3.1.9
   14-methyl-trans-hexa-dec-2-enoyl-ACP + H+ + NADH -> 14-methyl-hexa-decanoyl-ACP + NAD+  (cytosol)
   Genes: BD17_RS09360

51. 10-methyl-trans-undec-2-enoyl-ACPNAD+ oxidoreductase (A-specific), EC 1.3.1.9
   10-methyl-trans-undec-2-enoyl-ACP + H+ + NADH -> 10-methyl-undecanoyl-ACP + NAD+  (cytosol)
   Genes: BD17_RS09360

52. 10-methyl-undecanoyl-ACPmalonyl-[acyl-carrier-protein] C-acyltransferase (decarboxylating), EC 2.3.1.41
   10-methyl-undecanoyl-ACP + H+ + Malonyl-[acyl-carrier protein] -> 12-methyl-3-oxo-tridecanoyl-ACP + acyl carrier protein + CO2  (cytosol)
   Genes: BD17_RS07505 and BD17_RS07525

53. 12-methyl-3-oxo-tridecanoyl-ACPNADP+ oxidoreductase, EC 1.1.1.100
   12-methyl-3-oxo-tridecanoyl-ACP + H+ + NADPH <-> 12-methyl-3-hydroxy-tridecanoyl-ACP + NADP+  (cytosol)
   Genes: BD17_RS07515

54. 12-methyl-trans-tridec-2-enoyl-ACPNAD+ oxidoreductase (A-specific), EC 1.3.1.9
   12-methyl-trans-tridec-2-enoyl-ACP + H+ + NADH -> 12-methyl-tridecanoyl-ACP + NAD+  (cytosol)
   Genes: BD17_RS09360

55. 12-methyl-tridecanoyl-ACPmalonyl-[acyl-carrier-protein] C-acyltransferase (decarboxylating), EC 2.3.1.41
   12-methyl-tridecanoyl-ACP + H+ + Malonyl-[acyl-carrier protein] -> 14-methyl-3-oxo-pentadecanoyl-ACP + acyl carrier protein + CO2  (cytosol)
   Genes: BD17_RS07525 and BD17_RS07505

56. 14-methyl-3-oxo-pentadecanoyl-ACPNADP+ oxidoreductase, EC 1.1.1.100
   14-methyl-3-oxo-pentadecanoyl-ACP + H+ + NADPH <-> 14-methyl-3-hydroxy-pentadecanoyl-ACP + NADP+  (cytosol)
   Genes: BD17_RS07515

57. 14-methyl-trans-pentadec-2-enoyl-ACPNAD+ oxidoreductase (A-specific), EC 1.3.1.9
   14-methyl-trans-pentadec-2-enoyl-ACP + H+ + NADH -> 14-methyl-pentadecanoyl-ACP + NAD+  (cytosol)
   Genes: BD17_RS09360

58. 4-methyl-trans-pent-2-enoyl-ACPNAD+ oxidoreductase (A-specific), EC 1.3.1.9
   4-methyl-trans-pent-2-enoyl-ACP + H+ + NADH -> 4-methyl-pentanoyl-ACP + NAD+  (cytosol)
   Genes: BD17_RS09360

59. 4-methyl-pentanoyl-ACPmalonyl-[acyl-carrier-protein] C-acyltransferase (decarboxylating), EC 2.3.1.41
   4-methyl-pentanoyl-ACP + H+ + Malonyl-[acyl-carrier protein] -> 6-methyl-3-oxo-heptanoyl-ACP + acyl carrier protein + CO2  (cytosol)
   Genes: BD17_RS07505 and BD17_RS07525

60. 6-methyl-3-oxo-heptanoyl-ACPNADP+ oxidoreductase, EC 1.1.1.100
   6-methyl-3-oxo-heptanoyl-ACP + H+ + NADPH <-> 6-methyl-3-hydroxy-heptanoyl-ACP + NADP+  (cytosol)
   Genes: BD17_RS07515

61. 6-methyl-trans-hept-2-enoyl-ACPNAD+ oxidoreductase (A-specific), EC 1.3.1.9
   6-methyl-trans-hept-2-enoyl-ACP + H+ + NADH -> 6-methyl-heptanoyl-ACP + NAD+  (cytosol)
   Genes: BD17_RS09360

62. 6-methyl-heptanoyl-ACPmalonyl-[acyl-carrier-protein] C-acyltransferase (decarboxylating), EC 2.3.1.41
   6-methyl-heptanoyl-ACP + H+ + Malonyl-[acyl-carrier protein] -> 8-methyl-3-oxo-nonanoyl-ACP + acyl carrier protein + CO2  (cytosol)
   Genes: BD17_RS07525 and BD17_RS07505

63. 8-methyl-3-oxo-nonanoyl-ACPNADP+ oxidoreductase, EC 1.1.1.100
   8-methyl-3-oxo-nonanoyl-ACP + H+ + NADPH <-> 8-methyl-3-hydroxy-nonanoyl-ACP + NADP+  (cytosol)
   Genes: BD17_RS07515

64. 8-methyl-trans-non-2-enoyl-ACPNAD+ oxidoreductase (A-specific), EC 1.3.1.9
   8-methyl-trans-non-2-enoyl-ACP + H+ + NADH -> 8-methyl-nonanoyl-ACP + NAD+  (cytosol)
   Genes: BD17_RS09360

65. 8-methyl-nonanoyl-ACPmalonyl-[acyl-carrier-protein] C-acyltransferase (decarboxylating), EC 2.3.1.41
   8-methyl-nonanoyl-ACP + H+ + Malonyl-[acyl-carrier protein] -> 10-methyl-3-oxo-undecanoyl-ACP + acyl carrier protein + CO2  (cytosol)
   Genes: BD17_RS07505 and BD17_RS07525

66. 10-methyl-3-oxo-undecanoyl-ACPNADP+ oxidoreductase, EC 1.1.1.100
   10-methyl-3-oxo-undecanoyl-ACP + H+ + NADPH <-> 10-methyl-3-hydroxy-undecanoyl-ACP + NADP+  (cytosol)
   Genes: BD17_RS07515

67. 3-hydroxyacyl-CoA dehydratase (3-hydroxyisobutyryl-CoA), EC 4.2.1.17
   2-Methylprop-2-enoyl-CoA + H2O -> (S)-3-Hydroxyisobutyryl-CoA  (cytosol)
   Genes: BD17_RS23575 or BD17_RS15945

68. 2-Methylprop-2-enoyl-CoA (2-Methylbut-2-enoyl-CoA), EC 4.2.1.17
   2-methylcrotonoyl-CoA(4-) + H2O <-> (2S,3S)-3-hydroxy-2-methylbutanoyl-CoA(4-)  (cytosol)
   Genes: BD17_RS23575 or BD17_RS15945

69. 3-hydroxyacyl-CoA dehydrogenase (2-Methylacetoacetyl-CoA), EC 1.1.1.35
   (2S,3S)-3-hydroxy-2-methylbutanoyl-CoA(4-) + NAD+ <-> 2-methylacetoacetyl-CoA(4-) + H+ + NADH  (cytosol)
   Genes: (unknown gene and (BD17_RS23575 or BD17_RS15945)) or (BD17_RS15945 or BD17_RS23575)

70. Fatty-Acid- Coenzyme A Ligase (Tetradecanoate), EC 6.2.1.3
   ATP + CoA + tetradecanoate (n-C14:0) -> AMP + Diphosphate + Tetradecanoyl-CoA (n-C14:0CoA)  (cytosol)
   Genes: BD17_RS12150 or WP_000758422.1

71. C160 Fatty Acid Activation, EC 6.2.1.3
   ATP + CoA + Hexadecanoate (n-C16:0) -> AMP + Palmitoyl-CoA (n-C16:0CoA) + Diphosphate  (cytosol)
   Genes: BD17_RS12150 or WP_000758422.1

72. Fatty-Acid- Coenzyme A Ligase (Hexadecenoate)
   ATP + CoA + Hexadecenoate (n-C16:1) <-> AMP + Hexadecenoyl-CoA (n-C16:1CoA) + Diphosphate  (cytosol)
   Genes: WP_000758422.1 or BD17_RS12150

73. C180 Fatty Acid Activation, EC 6.2.1.3
   ATP + CoA + octadecanoate (n-C18:0) -> AMP + Diphosphate + Stearoyl-CoA (n-C18:0CoA)  (cytosol)
   Genes: BD17_RS12150 or WP_000758422.1

74. C181 Fatty Acid Activation, EC 6.2.1.3
   ATP + CoA + octadecenoate (n-C18:1) -> AMP + Octadecenoyl-CoA (n-C18:1CoA) + Diphosphate  (cytosol)
   Genes: BD17_RS12150 or WP_000758422.1

75. fatty-acid--CoA ligase (ANTEISO15), EC 6.2.1.3
   ATP + CoA + Fatty acid (Anteiso-C15:0) <-> fa4coa,Anteiso-C15:0 CoA Anteisopentadecanoyl-CoA + AMP + Diphosphate  (cytosol)
   Genes: BD17_RS12150 or WP_000758422.1

76. fatty-acid--CoA ligase (ANTEISO17), EC 6.2.1.3
   ATP + CoA + Fatty acid (Anteiso-C17:0) <-> fa12coa,Anteiso-C17:0 CoA Anteisoheptadecanoyl-CoA + AMP + Diphosphate  (cytosol)
   Genes: WP_000758422.1 or BD17_RS12150

77. fatty-acid--CoA ligase (ISO14), EC 6.2.1.3
   ATP + CoA + Fatty acid (Iso-C14:0) <-> AMP + fa1coa,Iso-C14:0 CoA Isotetradecanoyl-CoA + Diphosphate  (cytosol)
   Genes: BD17_RS12150 or WP_000758422.1

78. fatty-acid--CoA ligase (ISO15), EC 6.2.1.3
   ATP + CoA + Fatty acid (Iso-C15:0) <-> AMP + fa3coa,Iso-C15:0 CoA Isopentadecanoyl-CoA + Diphosphate  (cytosol)
   Genes: BD17_RS12150 or WP_000758422.1

79. fatty-acid--CoA ligase (ISO16), EC 6.2.1.3
   ATP + CoA + Fatty acid (iso-C16:0) <-> AMP + fa6coa,Iso-C16:0 CoA Isohexadecanoyl-CoA + Diphosphate  (cytosol)
   Genes: WP_000758422.1 or BD17_RS12150

80. fatty-acid--CoA ligase (ISO17), EC 6.2.1.3
   ATP + CoA + Fatty acid (Iso-C17:0) <-> AMP + fa11coa, Iso-C17:0 CoA Isoheptadecanoyl-CoA + Diphosphate  (cytosol)
   Genes: WP_000758422.1 or BD17_RS12150

81. 3-hydroxyacyl-CoA dehydrogenase (acetoacetyl-CoA), EC 1.1.1.35
   Acetoacetyl-CoA + H+ + NADH <-> (S)-3-hydroxybutanoyl-CoA(4-) + NAD+  (cytosol)
   Genes: ((BD17_RS15945 or BD17_RS23575) and unknown gene) or (BD17_RS23575 or BD17_RS15945)

82. 3-hydroxyacyl-CoA dehydratase (3-hydroxybutanoyl-CoA), EC 4.2.1.17
   (S)-3-hydroxybutanoyl-CoA(4-) <-> crotonoyl-CoA(4-) + H2O  (cytosol)
   Genes: BD17_RS23575 or BD17_RS15945

83. 3-hydroxyacyl-CoA dehydrogenase (3-oxohexanoyl-CoA), EC 1.1.1.35
   3-Oxohexanoyl-CoA + H+ + NADH <-> (S)-3-Hydroxyhexanoyl-CoA + NAD+  (cytosol)
   Genes: (unknown gene and (BD17_RS15945 or BD17_RS23575)) or (BD17_RS15945 or BD17_RS23575)

84. 3-hydroxyacyl-CoA dehydrogenase (3-oxooctanoyl-CoA), EC 1.1.1.35
   3-Oxooctanoyl-CoA + H+ + NADH <-> (S)-3-Hydroxyoctanoyl-CoA + NAD+  (cytosol)
   Genes: (unknown gene and (BD17_RS15945 or BD17_RS23575)) or (BD17_RS23575 or BD17_RS15945)

85. 3-hydroxyacyl-CoA dehydratase (3-hydroxyoctanoyl-CoA), EC 4.2.1.17
   (S)-3-Hydroxyoctanoyl-CoA <-> H2O + trans-Oct-2-enoyl-CoA  (cytosol)
   Genes: BD17_RS23575 or BD17_RS15945

86. 3-hydroxyacyl-CoA dehydrogenase (3-oxodecanoyl-CoA), EC 1.1.1.35
   3-Oxodecanoyl-CoA + H+ + NADH <-> (S)-3-Hydroxydecanoyl-CoA + NAD+  (cytosol)
   Genes: (unknown gene and (BD17_RS15945 or BD17_RS23575)) or (BD17_RS15945 or BD17_RS23575)

87. 3-hydroxyacyl-CoA dehydratase (3-hydroxydecanoyl-CoA), EC 4.2.1.17
   (S)-3-Hydroxydecanoyl-CoA <-> trans-Dec-2-enoyl-CoA + H2O  (cytosol)
   Genes: BD17_RS23575 or BD17_RS15945

88. 3-hydroxyacyl-CoA dehydrogenase (3-oxododecanoyl-CoA), EC 1.1.1.35
   3-Oxododecanoyl-CoA + H+ + NADH <-> (S)-3-Hydroxydodecanoyl-CoA + NAD+  (cytosol)
   Genes: ((BD17_RS15945 or BD17_RS23575) and unknown gene) or (BD17_RS23575 or BD17_RS15945)

89. 3-hydroxyacyl-CoA dehydratase (3-hydroxydodecanoyl-CoA), EC 4.2.1.17
   (S)-3-Hydroxydodecanoyl-CoA <-> trans-Dodec-2-enoyl-CoA + H2O  (cytosol)
   Genes: BD17_RS15945 or BD17_RS23575

90. 3-hydroxyacyl-CoA dehydrogenase (3-oxotetradecanoyl-CoA), EC 1.1.1.35
   3-Oxotetradecanoyl-CoA + H+ + NADH <-> (S)-3-Hydroxytetradecanoyl-CoA + NAD+  (cytosol)
   Genes: ((BD17_RS23575 or BD17_RS15945) and unknown gene) or (BD17_RS23575 or BD17_RS15945)

91. 3-hydroxyacyl-CoA dehydratase (3-hydroxytetradecanoyl-CoA), EC 4.2.1.17
   (S)-3-Hydroxytetradecanoyl-CoA <-> H2O + trans-Tetradec-2-enoyl-CoA  (cytosol)
   Genes: BD17_RS15945 or BD17_RS23575

92. 3-hydroxyacyl-CoA dehydrogenase (3-oxohexadecanoyl-CoA), EC 1.1.1.35
   3-oxopalmitoyl-CoA(4-) + H+ + NADH <-> (S)-3-Hydroxyhexadecanoyl-CoA + NAD+  (cytosol)
   Genes: (unknown gene and (BD17_RS15945 or BD17_RS23575)) or (BD17_RS15945 or BD17_RS23575)

93. 3-hydroxyacyl-CoA dehydratase (3-hydroxyhexadecanoyl-CoA), EC 4.2.1.17
   (S)-3-Hydroxyhexadecanoyl-CoA <-> H2O + trans-Hexadec-2-enoyl-CoA  (cytosol)
   Genes: BD17_RS23575 or BD17_RS15945

94. 3-hydroxyadipyl-CoA dehydrogenase (NADH), EC 1.1.1.35
   (3S)-3-Hydroxyadipyl-CoA + NAD+ -> H+ + NADH + 3-Oxoadipyl-CoA  (cytosol)
   Genes: ((BD17_RS23575 or BD17_RS15945) and unknown gene) or (BD17_RS23575 or BD17_RS15945)

95. beta-ketoacyl-ACP synthase, EC 2.3.1.41
   Acetyl-ACP + H+ + Malonyl-[acyl-carrier protein] -> acyl carrier protein + Acetoacetyl-ACP + CO2  (cytosol)
   Genes: (BD17_RS07505 and BD17_RS07525) or BD17_RS15860 or WP_000656022.1

96. 3-oxoacyl-[acyl-carrier-protein] reductase (n-C4:0), EC 1.1.1.100
   Acetoacetyl-ACP + H+ + NADPH <-> (3R)-3-Hydroxyacyl-[acyl-carrier protein] + NADP+  (cytosol)
   Genes: BD17_RS07515 or WP_000656022.1

97. 3-hydroxyacyl-[acyl-carrier-protein] dehydratase (n-C4:0), EC 4.2.1.59
   (3R)-3-Hydroxyacyl-[acyl-carrier protein] -> But-2-enoyl-[acyl-carrier protein] + H2O  (cytosol)

98. enoyl-[acyl-carrier-protein] reductase (NADH) (n-C4:0), EC 1.3.1.9
   But-2-enoyl-[acyl-carrier protein] + H+ + NADH -> Butyryl-ACP (n-C4:0ACP) + NAD+  (cytosol)
   Genes: BD17_RS09360 or WP_000656022.1

99. 3-oxoacyl-[acyl-carrier-protein] synthase (n-C6:0), EC 2.3.1.41
   Butyryl-ACP (n-C4:0ACP) + H+ + Malonyl-[acyl-carrier protein] -> 3-Oxohexanoyl-[acyl-carrier protein] + acyl carrier protein + CO2  (cytosol)
   Genes: (BD17_RS07505 and BD17_RS07525) or BD17_RS15860 or WP_000656022.1

100. 3-oxoacyl-[acyl-carrier-protein] reductase (n-C6:0), EC 1.1.1.100
   3-Oxohexanoyl-[acyl-carrier protein] + H+ + NADPH <-> (R)-3-Hydroxyhexanoyl-[acyl-carrier protein] + NADP+  (cytosol)
   Genes: BD17_RS07515 or WP_000656022.1

101. 3-hydroxyacyl-[acyl-carrier-protein] dehydratase (n-C6:0), EC 4.2.1.59
   (R)-3-Hydroxyhexanoyl-[acyl-carrier protein] -> H2O + trans-Hex-2-enoyl-[acyl-carrier protein]  (cytosol)
   Genes: WP_000656022.1

102. enoyl-[acyl-carrier-protein] reductase (NADH) (n-C6:0), EC 1.3.1.9
   H+ + NADH + trans-Hex-2-enoyl-[acyl-carrier protein] -> Hexanoyl-ACP (n-C6:0ACP) + NAD+  (cytosol)
   Genes: BD17_RS09360 or WP_000656022.1

103. 3-oxoacyl-[acyl-carrier-protein] synthase (n-C8:0), EC 2.3.1.41
   H+ + Hexanoyl-ACP (n-C6:0ACP) + Malonyl-[acyl-carrier protein] -> 3-Oxooctanoyl-[acyl-carrier protein] + acyl carrier protein + CO2  (cytosol)
   Genes: (BD17_RS07525 and BD17_RS07505) or BD17_RS15860 or WP_000656022.1

104. 3-oxoacyl-[acyl-carrier-protein] reductase (n-C8:0), EC 1.1.1.100
   3-Oxooctanoyl-[acyl-carrier protein] + H+ + NADPH <-> (R)-3-Hydroxyoctanoyl-[acyl-carrier protein] + NADP+  (cytosol)
   Genes: BD17_RS07515 or WP_000656022.1

105. 3-hydroxyacyl-[acyl-carrier-protein] dehydratase (n-C8:0), EC 4.2.1.59
   (R)-3-Hydroxyoctanoyl-[acyl-carrier protein] -> H2O + trans-Oct-2-enoyl-[acyl-carrier protein]  (cytosol)
   Genes: WP_000656022.1

106. enoyl-[acyl-carrier-protein] reductase (NADH) (n-C8:0), EC 1.3.1.9
   H+ + NADH + trans-Oct-2-enoyl-[acyl-carrier protein] -> NAD+ + Octanoyl-ACP (n-C8:0ACP)  (cytosol)
   Genes: BD17_RS09360 or WP_000656022.1

107. 3-oxoacyl-[acyl-carrier-protein] synthase (n-C10:0), EC 2.3.1.41
   H+ + Malonyl-[acyl-carrier protein] + Octanoyl-ACP (n-C8:0ACP) -> 3-Oxodecanoyl-[acyl-carrier protein] + acyl carrier protein + CO2  (cytosol)
   Genes: (BD17_RS07505 and BD17_RS07525) or BD17_RS15860 or WP_000656022.1

108. 3-oxoacyl-[acyl-carrier-protein] reductase (n-C10:0), EC 1.1.1.100
   3-Oxodecanoyl-[acyl-carrier protein] + H+ + NADPH <-> (R)-3-Hydroxydecanoyl-[acyl-carrier protein] + NADP+  (cytosol)
   Genes: BD17_RS07515 or WP_000656022.1

109. 3-hydroxyacyl-[acyl-carrier-protein] dehydratase (n-C10:0), EC 4.2.1.59
   (R)-3-Hydroxydecanoyl-[acyl-carrier protein] -> H2O + trans-Dec-2-enoyl-[acyl-carrier protein]  (cytosol)
   Genes: WP_000656022.1

110. enoyl-[acyl-carrier-protein] reductase (NADH) (n-C10:0), EC 1.3.1.9
   H+ + NADH + trans-Dec-2-enoyl-[acyl-carrier protein] -> Decanoyl-ACP (n-C10:0ACP) + NAD+  (cytosol)
   Genes: BD17_RS09360 or WP_000656022.1

111. 3-oxoacyl-[acyl-carrier-protein] synthase (n-C12:0), EC 2.3.1.41
   Decanoyl-ACP (n-C10:0ACP) + H+ + Malonyl-[acyl-carrier protein] -> 3-Oxododecanoyl-[acyl-carrier protein] + acyl carrier protein + CO2  (cytosol)
   Genes: (BD17_RS07505 and BD17_RS07525) or BD17_RS15860 or WP_000656022.1

112. 3-oxoacyl-[acyl-carrier-protein] reductase (n-C12:0), EC 1.1.1.100
   3-Oxododecanoyl-[acyl-carrier protein] + H+ + NADPH <-> (R)-3-Hydroxydodecanoyl-[acyl-carrier protein] + NADP+  (cytosol)
   Genes: BD17_RS07515 or WP_000656022.1

113. 3-hydroxyacyl-[acyl-carrier-protein] dehydratase (n-C12:0), EC 4.2.1.59
   (R)-3-Hydroxydodecanoyl-[acyl-carrier protein] -> H2O + trans-Dodec-2-enoyl-[acyl-carrier protein]  (cytosol)
   Genes: WP_000656022.1

114. enoyl-[acyl-carrier-protein] reductase (NADH) (n-C12:0), EC 1.3.1.9
   H+ + NADH + trans-Dodec-2-enoyl-[acyl-carrier protein] -> Dodecanoyl-ACP (n-C12:0ACP) + NAD+  (cytosol)
   Genes: BD17_RS09360 or WP_000656022.1

115. 3-oxoacyl-[acyl-carrier-protein] synthase (n-C14:0), EC 2.3.1.41
   Dodecanoyl-ACP (n-C12:0ACP) + H+ + Malonyl-[acyl-carrier protein] -> 3-Oxotetradecanoyl-[acyl-carrier protein] + acyl carrier protein + CO2  (cytosol)
   Genes: (BD17_RS07525 and BD17_RS07505) or BD17_RS15860 or WP_000656022.1

116. 3-oxoacyl-[acyl-carrier-protein] reductase (n-C14:0), EC 1.1.1.100
   3-Oxotetradecanoyl-[acyl-carrier protein] + H+ + NADPH <-> (R)-3-Hydroxytetradecanoyl-[acyl-carrier protein] + NADP+  (cytosol)
   Genes: BD17_RS07515 or WP_000656022.1

117. 3-hydroxyacyl-[acyl-carrier-protein] dehydratase (n-C14:0), EC 4.2.1.59
   (R)-3-Hydroxytetradecanoyl-[acyl-carrier protein] -> H2O + trans-Tetradec-2-enoyl-[acyl-carrier protein]  (cytosol)
   Genes: WP_000656022.1

118. enoyl-[acyl-carrier-protein] reductase (NADH) (n-C14:0), EC 1.3.1.9
   H+ + NADH + trans-Tetradec-2-enoyl-[acyl-carrier protein] -> Myristoyl-ACP (n-C14:0ACP) + NAD+  (cytosol)
   Genes: BD17_RS09360 or WP_000656022.1

119. 3-oxoacyl-[acyl-carrier-protein] synthase (n-C16:0), EC 2.3.1.41
   H+ + Malonyl-[acyl-carrier protein] + Myristoyl-ACP (n-C14:0ACP) -> 3-Oxohexadecanoyl-[acyl-carrier protein] + acyl carrier protein + CO2  (cytosol)
   Genes: (BD17_RS07505 and BD17_RS07525) or BD17_RS15860 or WP_000656022.1

120. 3-oxoacyl-[acyl-carrier-protein] reductase (n-C16:0), EC 1.1.1.100
   3-Oxohexadecanoyl-[acyl-carrier protein] + H+ + NADPH <-> R-3-hydroxypalmitoyl-[acyl-carrier protein] + NADP+  (cytosol)
   Genes: BD17_RS07515 or WP_000656022.1

121. 3-hydroxyacyl-[acyl-carrier-protein] dehydratase (n-C16:0), EC 4.2.1.59
   R-3-hydroxypalmitoyl-[acyl-carrier protein] -> H2O + trans-Hexadec-2-enoyl-[acyl-carrier protein]  (cytosol)
   Genes: WP_000656022.1

122. enoyl-[acyl-carrier-protein] reductase (NADH) (n-C16:0), EC 1.3.1.9
   H+ + NADH + trans-Hexadec-2-enoyl-[acyl-carrier protein] -> NAD+ + Palmitoyl-ACP (n-C16:0ACP)  (cytosol)
   Genes: BD17_RS09360 or WP_000656022.1

123. 3-oxoacyl-[acyl-carrier-protein] synthase (n-C18:0), EC 2.3.1.41
   H+ + Malonyl-[acyl-carrier protein] + Palmitoyl-ACP (n-C16:0ACP) -> 3-Oxooctadecanoyl-[acyl-carrier protein] + acyl carrier protein + CO2  (cytosol)
   Genes: BD17_RS07525 and BD17_RS07505

124. 3-oxoacyl-[acyl-carrier-protein] reductase (n-C18:0), EC 1.1.1.100
   3-Oxooctadecanoyl-[acyl-carrier protein] + H+ + NADPH <-> (R)-3-Hydroxyoctadecanoyl-[acyl-carrier protein] + NADP+  (cytosol)
   Genes: BD17_RS07515

125. 3-hydroxyacyl-[acyl-carrier-protein] dehydratase (n-C18:0), EC 4.2.1.59
   (R)-3-Hydroxyoctadecanoyl-[acyl-carrier protein] -> H2O + trans-octadec-2-enoyl-[acyl-carrier protein]  (cytosol)

126. enoyl-[acyl-carrier-protein] reductase (NADH) (n-C18:0), EC 1.3.1.9
   H+ + NADH + trans-octadec-2-enoyl-[acyl-carrier protein] -> NAD+ + Octadecanoyl-ACP (n-C18:0ACP)  (cytosol)
   Genes: BD17_RS09360

127. Palmitoyl Coenzyme A Hydrolase
   docosanoylcoa + H2O <-> CoA + Behenic acid + H+  (cytosol)
   Genes: BD17_RS02390 or BD17_RS14545

128. Palmitoyl Coenzyme A Hydrolase, EC 3.1.2.2
   H2O + tetracosanoyl-CoA (n-C24:0CoA) <-> CoA + H+ + lignocerate  (cytosol)
   Genes: BD17_RS02390 or BD17_RS14545

129. RE3237
   H2O + nervonyl coenzyme A <-> CoA + H+ + nervonate  (cytosol)
   Genes: BD17_RS02390 or BD17_RS14545

130. RE3238
   11-cis-eicosenoyl-CoA + H2O <-> Eicosenoic acid + CoA + H+  (cytosol)
   Genes: BD17_RS02390 or BD17_RS14545

131. RE3239
   cis-13-docosenoyl-CoA + H2O <-> CoA + docosenoic acid (C22:1) + H+  (cytosol)
   Genes: BD17_RS02390 or BD17_RS14545

Genes: WP_000656022.1, BD17_RS07515, BD17_RS07505, BD17_RS07525, BD17_RS15860, BD17_RS09360, BD17_RS23575, BD17_RS15945, BD17_RS12150, WP_000758422.1, BD17_RS02390, BD17_RS14545

Subsystem: Fatty acid synthesis